Path2Models BMID000000140890: Folate biosynthesis
Organism: Chlamydophila pneumoniae TW-183
12 reactions and 5 genes.
The model assigns no subsystems; reactions are grouped by the KEGG pathway of their KEGG reaction, so a group may be only a fragment of its pathway. Arrows are two-way because the pipeline did not curate directions.

1. dihydrofolate:NAD+ oxidoreductase, EC 1.5.1.3
   H(+) + NADH(2-) + folate <=> dihydrofolate(2-) + NAD(+)  (intracellular)
   Genes: CPB_RS03920 [CpB0787]

2. 5,6,7,8-tetrahydrofolate:NAD+ oxidoreductase, EC 1.5.1.3
   H(+) + NADH(2-) + dihydrofolate(2-) <=> (6S)-5,6,7,8-tetrahydrofolate + NAD(+)  (intracellular)
   Genes: CPB_RS03920 [CpB0787]

3. 5,6,7,8-tetrahydrofolate:NAD+ oxidoreductase, EC 1.5.1.3
   2 H(+) + 2 NADH(2-) + folate <=> (6S)-5,6,7,8-tetrahydrofolate + 2 NAD(+)  (intracellular)
   Genes: CPB_RS03920 [CpB0787]

4. 5,6,7,8-tetrahydrofolate:NADP+ oxidoreductase, EC 1.5.1.3
   H(+) + dihydrofolate(2-) + NADPH <=> NADP(+) + (6S)-5,6,7,8-tetrahydrofolate  (intracellular)
   Genes: CPB_RS03920 [CpB0787] or MetaCyc_GH4N_812_MONOMER

5. dihydrofolate:NADP+ oxidoreductase, EC 1.5.1.3
   H(+) + NADPH + folate <=> dihydrofolate(2-) + NADP(+)  (intracellular)
   Genes: CPB_RS03920 [CpB0787]

6. 7,8-dihydropteroate:L-glutamate ligase (ADP-forming), EC 6.3.2.12, 6.3.2.17
   H(+) + dihydrofolate(2-) + ADP + phosphate <=> ATP + L-glutamate + 7,8-dihydropteroate  (intracellular)

7. 2-amino-4-hydroxy-6-hydroxymethyl-7,8-dihydropteridine-diphosphate:4-aminobenzoate 2-amino-4-hydroxydihydropteridine-6-methenyltransferase, EC 2.5.1.15
   2-Amino-4-hydroxy-6-hydroxymethyl-7,8-dihydropteridine diphosphate + 4-aminobenzoate <=> diphosphate(3-) + 7,8-dihydropteroate  (intracellular)
   Genes: folP [CpB0786] or MetaCyc_GH4N_811_MONOMER

8. 2-amino-4-hydroxy-6-hydroxymethyl-7,8-dihydropteridine:4-aminobenzoate 2-amino-4-hydroxydihydropteridine-6-methenyltransferase, EC 2.5.1.15
   H2O + 7,8-dihydropteroate <=> 4-aminobenzoate + 2-amino-6-(hydroxymethyl)-7,8-dihydropteridin-4-ol  (intracellular)
   Genes: folP [CpB0786]

9. ATP:2-amino-4-hydroxy-6-hydroxymethyl-7,8-dihydropteridine 6'-pyrophosphotransferase, EC 2.7.6.3
   H(+) + 2-Amino-4-hydroxy-6-hydroxymethyl-7,8-dihydropteridine diphosphate + AMP <=> ATP + 2-amino-6-(hydroxymethyl)-7,8-dihydropteridin-4-ol  (intracellular)
   Genes: folP [CpB0786]

10. 2-amino-4-hydroxy-6-(D-erythro-1,2,3-trihydroxypropyl)-7,8-dihydropteridine glycolaldehyde-lyase, EC 4.1.2.25
   7,8-dihydroneopterin <=> glycolaldehyde + 2-amino-6-(hydroxymethyl)-7,8-dihydropteridin-4-ol  (intracellular)
   Genes: folB [CpB0785]

11. 5,6,7,8-tetrahydrofolate:NADP+ oxidoreductase, EC 1.5.1.3
   2 H(+) + 2 NADPH + folate <=> 2 NADP(+) + (6S)-5,6,7,8-tetrahydrofolate  (intracellular)
   Genes: CPB_RS03920 [CpB0787]

12. 7-aminomethyl-7-carbaguanine:NADP+ oxidoreductase, EC 1.7.1.13
   3 H(+) + 7-cyano-7-deazaguanine + 2 NADPH <=> 7-ammoniomethyl-7-deazaguanine + 2 NADP(+)  (intracellular)